AGORA2 Staphylococcus aureus subsp aureus Btn1260: Valine, leucine, and isoleucine metabolism
Organism: Staphylococcus aureus subsp aureus Btn1260
34 reactions and 26 genes.

- 2-methylbutanoyl-CoA(4-) + dihydrolipoamide <-> S-(2-Methylbutanoyl)-dihydrolipoamide + CoA in the cytosol. (S)-2-methylbutanoyl-CoA:enzyme N6-(dihydrolipoyl)lysine S-(2-methylbutanoyl)transferase (EC 2.3.1.168), encoded by SDAG_RS11885.
- dihydrolipoamide + Isovaleryl-CoA <-> S-(2-Methylbutanoyl)-dihydrolipoamide + CoA in the cytosol. 3-methylbutanoyl-CoA:enzyme N6-(dihydrolipoyl)lysine (EC 2.3.1.168), encoded by SDAG_RS11885.
- 2-Methyl-1-hydroxybutyl-TPP + lipoamide <-> S-(2-Methylbutanoyl)-dihydrolipoamide + Thiamine diphosphate in the cytosol. LPAMMBT2 (EC 1.2.4.4), encoded by SDAG_RS11895 and SDAG_RS11890.
- 3-methyl-2-oxobutanoate + H+ + Thiamine diphosphate -> 2-Methyl-1-hydroxypropyl-TPP + CO2 in the cytosol. Branched-chain alpha-keto acid dehydrogenase, E1 component, beta subunit (EC 1.2.4.4), encoded by SDAG_RS11890 and SDAG_RS11895.
- 2-Methyl-1-hydroxypropyl-TPP + lipoamide <-> S-(2-Methylpropanoyl)-dihydrolipoamide + Thiamine diphosphate in the cytosol. LPAMMPT (EC 1.2.4.4), encoded by SDAG_RS11890 and SDAG_RS11895.
- dihydrolipoamide + isobutyryl-CoA(4-) <-> S-(2-Methylpropanoyl)-dihydrolipoamide + CoA in the cytosol. 2-methylpropanoyl-coa[c]:enzyme N6-(dihydrolipoyl)lysine (EC 2.3.1.168), encoded by SDAG_RS11885.
- 3-methyl-2-oxopentanoate + H+ + Thiamine diphosphate -> 2-Methyl-1-hydroxybutyl-TPP + CO2 in the cytosol. 3 methyl 2 oxopentanoate decarboxylase (EC 1.2.4.4), encoded by SDAG_RS11890 and SDAG_RS11895.
- 4-methyl-2-oxopentanoate + H+ + Thiamine diphosphate -> 3-Methyl-1-hydroxybutyl-TPP + CO2 in the cytosol. 4-methyl-2-oxopentanoate decarboxylase (EC 1.2.4.4), encoded by SDAG_RS11895 and SDAG_RS11890.
- 3-Methyl-1-hydroxybutyl-TPP + lipoamide <-> S-(3-Methylbutanoyl)-dihydrolipoamide + Thiamine diphosphate in the cytosol. LPAMMBT (EC 1.2.4.4), encoded by SDAG_RS11890 and SDAG_RS11895.
- 2-Oxobutanoate + Hydroxy ethyl Thiamin diphosphate <-> (S)-2-Aceto-2-hydroxybutanoate + Thiamine diphosphate in the cytosol. (S)-2-Aceto-2-hydroxybutanoate pyruvate-lyase (carboxylating) (EC 2.2.1.6), encoded by 585148.3.1592_6.peg or 585148.3.1593_7.peg.
- (S)-2-Aceto-2-hydroxybutanoate <-> (R)-3-Hydroxy-3-methyl-2-oxopentanoate in the cytosol. (S)-2-Aceto-2-hydroxybutanoate isomerase (EC 1.1.1.86, 5.4.99.3), encoded by SDAG_RS14340.
- (R)-2,3-Dihydroxy-3-methylpentanoate + NADP+ <-> (R)-3-Hydroxy-3-methyl-2-oxopentanoate + H+ + NADPH in the cytosol. (R)-2,3-Dihydroxy-3-methylpentanoate:NADP+ oxidoreductase (EC 1.1.1.86), encoded by SDAG_RS14340.
- (S)-2-Aceto-2-hydroxybutanoate + H+ + NADPH <-> (R)-2,3-Dihydroxy-3-methylpentanoate + NADP+ in the cytosol. ketol-acid reductoisomerase (2-Acetolactate) (EC 1.1.1.86), encoded by 585148.3.1594.peg.
- (R)-2,3-Dihydroxy-3-methylpentanoate -> 3-methyl-2-oxopentanoate + H2O in the cytosol. Dihydroxy-acid dehydratase (2,3-dihydroxy-3-methylpentanoate) (EC 4.2.1.9), encoded by 585148.3.1591.peg.
- 2-Oxoglutarate + L-isoleucine <-> 3-methyl-2-oxopentanoate + L-glutamate in the cytosol. Isoleucine Transaminase (EC 2.6.1.42), encoded by 585148.3.80_18.peg.
- 2-Oxoglutarate + L-leucine <-> 4-methyl-2-oxopentanoate + L-glutamate in the cytosol. Leucine Transaminase (EC 2.6.1.42, 2.6.1.6, 2.6.1.67), encoded by 585148.3.80_18.peg.
- 2-Oxoglutarate + L-valine <-> 3-methyl-2-oxobutanoate + L-glutamate in the cytosol. Valine Transaminase (EC 2.6.1.42, 2.6.1.6), encoded by 585148.3.80_18.peg.
- 3-Carboxy-3-hydroxy-4-methylpentanoate + CoA + H+ <-> 3-methyl-2-oxobutanoate + Acetyl-CoA + H2O in the cytosol. 3-methyl-2-oxobutanoate synthase (EC 2.3.3.13, 4.1.3.12), encoded by 585148.3.1595.peg.
- H+ + Pyruvate + Thiamine diphosphate -> CO2 + Hydroxy ethyl Thiamin diphosphate in the cytosol. pyruvatethiamin diphosphate acetaldehydetransferase (EC 2.2.1.6), encoded by SDAG_RS18200 or (SDAG_RS14335 and SDAG_RS14330) or SDAG_RS15130 or (SDAG_RS09425 and SDAG_RS09420).
- (S)-2-Acetolactate + Thiamine diphosphate <-> Hydroxy ethyl Thiamin diphosphate + Pyruvate in the cytosol. 2-Acetolactate pyruvate-lyase (carboxylating) (EC 2.2.1.6), encoded by 585148.3.1592_6.peg or 585148.3.1593_7.peg.
- S-Acetyldihydrolipoamide + Thiamine diphosphate -> Hydroxy ethyl Thiamin diphosphate + lipoamide in the cytosol. Lipoamide synthase (EC 1.2.4.1), encoded by SDAG_RS09425 and SDAG_RS09420.
- 2 2-methylbutanoyl-CoA(4-) + O2 -> 2 2-methylcrotonoyl-CoA(4-) + 2 H2O in the cytosol. (S)-2-methylbutanoyl-CoA:oxygen 2,3-oxidoreductase (EC 1.3.8.1), encoded by SDAG_RS18135 or SDAG_RS15485.
- 2 isobutyryl-CoA(4-) + O2 -> 2 2-Methylprop-2-enoyl-CoA + 2 H2O in the cytosol. acyl-CoA dehydrogenase (Isobutiryl-CoA) (EC 1.3.8.1), encoded by SDAG_RS15485 or SDAG_RS18135.
- (R)-2,3-Dihydroxy-3-methylbutanoate -> 3-methyl-2-oxobutanoate + H2O in the cytosol. dihydroxy-acid dehydratase (2,3-dihydroxy-3-methylbutanoate) (EC 4.2.1.9), encoded by 585148.3.1591.peg.
- 3-hydroxy-2-methylpropanoate + NAD+ -> 2-methyl-3-oxopropanoate + H+ + NADH in the cytosol. 3 hydroxyisobutyrate dehydrogenase (EC 1.1.1.31), encoded by SDAG_RS15790 or SDAG_RS18365.
- D-erythro-3-Methylmalate + NAD+ -> 2-Oxobutanoate + CO2 + NADH in the cytosol. (2R,3S)-3-methylmalate:NAD+ oxidoreductase, encoded by 585148.3.1596.peg.
- 3-Carboxy-2-hydroxy-4-methylpentanoate + NAD+ <-> 3-Carboxy-4-methyl-2-oxopentanoate + H+ + NADH in the cytosol. 3-isopropylmalate dehydrogenase (EC 1.1.1.85), encoded by 585148.3.1596.peg.
- 3-Carboxy-4-methyl-2-oxopentanoate + H+ -> 4-methyl-2-oxopentanoate + CO2 in the cytosol. 2-Oxo-4-methyl-3-carboxypentanoate decarboxylation (EC 1.1.1.85), no gene assigned.
- 3-Carboxy-2-hydroxy-4-methylpentanoate <-> 2-Isopropylmaleate + H2O in the cytosol. 3-isopropylmalate dehydratase (EC 4.2.1.33), encoded by 585148.3.1597_15.peg or 585148.3.1598_16.peg.
- 2-Isopropylmaleate + H2O <-> 3-Carboxy-3-hydroxy-4-methylpentanoate in the cytosol. 2-isopropylmalate hydratase (EC 4.2.1.33), encoded by 585148.3.1597_15.peg or 585148.3.1598_16.peg.
- (R)-2,3-Dihydroxy-3-methylbutanoate + NADP+ <-> (S)-2-Acetolactate + H+ + NADPH in the cytosol. ketol-acid reductoisomerase (2,3-dihydroxy-3-methylbutanoate) (EC 1.1.1.86), encoded by 585148.3.1594.peg.
- (S)-2-Acetolactate <-> 2-Oxo-3-hydroxyisovalerate in the cytosol. (S)-2-Acetolactate isomerase (EC 5.4.99.3, 1.1.1.86), encoded by 585148.3.1594.peg.
- (R)-2,3-Dihydroxy-3-methylbutanoate + NADP+ <-> 2-Oxo-3-hydroxyisovalerate + H+ + NADPH in the cytosol. ketol-acid reductoisomerase (2,3-dihydroxy-3-methylbutanoate) (EC 1.1.1.86), encoded by 585148.3.1594.peg.
- 2-methylacetoacetyl-CoA(4-) + CoA -> Acetyl-CoA + Propanoyl-CoA in the cytosol. 2-Methylacetyl-CoA thiolase (EC 2.3.1.16), encoded by SDAG_RS18360 or SDAG_RS18970 or SDAG_RS07185.